Valine, leucine and isoleucine biosynthesis in Barnesiella intestinihominis YIT 11860
Subsystem of Barnesiella_intestinihominis_YIT_11860_SEED_model (LuisSoares/MMinte), a genome-scale metabolic model of Barnesiella intestinihominis YIT 11860. It holds 11 reactions and 11 genes.
The model file names no subsystems; reactions are grouped by the subsystem or pathway that their identifiers have in BiGG, VMH, KEGG or MetaCyc, so a group may be only a fragment of its pathway.

reaction | equation | compartment | EC | gene rule | PMID
acetyl CoA 3 methyl 2 oxobutanoate C acetyltransferase thioester hydrolysing carboxymethyl forming | H2O + Acetyl-CoA + 3-Methyl-2-oxobutanoate → CoA + H+ + 2-Isopropylmalate | cytosol_0 | 2.3.3.13, 4.1.3.12 | fig|742726.3.peg.1739 or RefSeq.742726.3.ADLE01000011.CDS.118336.119832.fwd | -
2-Isopropylmalate hydro-lyase | 2-Isopropylmalate ⇌ H2O + 2-Isopropylmaleate | cytosol_0 | 4.2.1.33 | fig|742726.3.peg.1741 or (fig|742726.3.peg.1740 or RefSeq.742726.3.ADLE01000011.CDS.119842.121236.fwd) or ((fig|742726.3.peg.1740 or RefSeq.742726.3.ADLE01000011.CDS.119842.121236.fwd) and fig|742726.3.peg.1741) | -
3-Isopropylmalate hydro-lyase | 3-Isopropylmalate ⇌ H2O + 2-Isopropylmaleate | cytosol_0 | 4.2.1.33 | fig|742726.3.peg.1741 or (fig|742726.3.peg.1740 or RefSeq.742726.3.ADLE01000011.CDS.119842.121236.fwd) or ((fig|742726.3.peg.1740 or RefSeq.742726.3.ADLE01000011.CDS.119842.121236.fwd) and fig|742726.3.peg.1741) | -
(S)-2-Aceto-2-hydroxybutanoate:NADP+ oxidoreductase (isomerizing) | 2-Aceto-2-hydroxybutanoate ⇌ (R)-3-Hydroxy-3-methyl-2-oxopentanoate | cytosol_0 | 1.1.1.86, 5.4.99.3 | (RefSeq.742726.3.ADLE01000008.CDS.31131.32177.rev or fig|742726.3.peg.1064) or (RefSeq.742726.3.ADLE01000008.CDS.31131.32177.rev or fig|742726.3.peg.1064) | -
2 3 Dihydroxy 3 methylpentanoate NADP oxidoreductase isomerizing | NADP + 2,3-Dihydroxy-3-methylvalerate ⇌ NADPH + H+ + (R)-3-Hydroxy-3-methyl-2-oxopentanoate | cytosol_0 | 1.1.1.86 | (RefSeq.742726.3.ADLE01000008.CDS.31131.32177.rev or fig|742726.3.peg.1064) or (RefSeq.742726.3.ADLE01000008.CDS.31131.32177.rev or fig|742726.3.peg.1064) | -
3-Isopropylmalate:NAD+ oxidoreductase | NAD + 3-Isopropylmalate ⇌ NADH + H+ + 2-isopropyl-3-oxosuccinate | cytosol_0 | 1.1.1.85 | (RefSeq.742726.3.ADLE01000011.CDS.123407.124480.fwd or fig|742726.3.peg.1743) or (RefSeq.742726.3.ADLE01000011.CDS.123407.124480.fwd or fig|742726.3.peg.1743) | -
2-Oxo-4-methyl-3-carboxypentanoate decarboxylation | H+ + 2-isopropyl-3-oxosuccinate → CO2 + 4MOP | cytosol_0 | - | RefSeq.742726.3.ADLE01000011.CDS.123407.124480.fwd or fig|742726.3.peg.1743 | -
2 3 Dihydroxy 3 methylpentanoate hydro lyase | 2,3-Dihydroxy-3-methylvalerate → H2O + 3MOP | cytosol_0 | 4.2.1.9 | fig|742726.3.peg.1068 or RefSeq.742726.3.ADLE01000008.CDS.35266.37092.rev | -
2R 3S 3 methylmalate NAD oxidoreductase | NADH + CO2 + 2-Oxobutyrate ⇌ NAD + D-erythro-3-Methylmalate | cytosol_0 | 1.1.1.85 | RefSeq.742726.3.ADLE01000011.CDS.123407.124480.fwd or fig|742726.3.peg.1743 | -
2 3 Dihydroxy 3 methylbutanoate NADP oxidoreductase isomerizing | NADP + 2,3-Dihydroxy-isovalerate ⇌ NADPH + H+ + 2-Oxo-3-hydroxyisovalerate | cytosol_0 | 1.1.1.86 | (RefSeq.742726.3.ADLE01000008.CDS.31131.32177.rev or fig|742726.3.peg.1064) or (RefSeq.742726.3.ADLE01000008.CDS.31131.32177.rev or fig|742726.3.peg.1064) | -
L-Isoleucine:NAD+ oxidoreductase(deaminating) | H2O + L-Isoleucine + NAD → H+ + 3MOP + NADH + NH3 | cytosol_0 | 1.4.1.9 | unknown gene | -

Genes: fig|742726.3.peg.1739, RefSeq.742726.3.ADLE01000011.CDS.118336.119832.fwd, RefSeq.742726.3.ADLE01000008.CDS.31131.32177.rev, fig|742726.3.peg.1064, fig|742726.3.peg.1741, fig|742726.3.peg.1740, RefSeq.742726.3.ADLE01000011.CDS.119842.121236.fwd, RefSeq.742726.3.ADLE01000011.CDS.123407.124480.fwd, fig|742726.3.peg.1743, fig|742726.3.peg.1068, RefSeq.742726.3.ADLE01000008.CDS.35266.37092.rev